A KEGG organism pathway
Organism: Gloeophyllum trabeum (Eukaryotes > Fungi > Basidiomycetes > Agaricomycetes) (part 5 of 10)
Derived from the reference map by orthology, which does not show that the pathway is active here.

Reaction sequence 65 (genes listed for only part of it)
(1) L-Glutamyl-tRNA(Glu) <=> (S)-4-Amino-5-oxopentanoate. Reaction R04109. No gene is listed for this step.
(2) (S)-4-Amino-5-oxopentanoate <=> 5-Aminolevulinate. Reaction R02272. No gene is listed for this step.
(3) 5-Aminolevulinate <=> Porphobilinogen. Reaction R00036 (GLOTRDRAFT_58610), as in step 2 of reaction sequence 14.
(4) Porphobilinogen <=> Hydroxymethylbilane. Reaction R00084 (GLOTRDRAFT_113630), as in step 3 of reaction sequence 14.
(5) Hydroxymethylbilane <=> Uroporphyrinogen III. Reaction R03165 (GLOTRDRAFT_75831), as in step 4 of reaction sequence 14.
(6) Uroporphyrinogen III <=> Precorrin 2. 2 S-Adenosyl-L-methionine + Uroporphyrinogen III <=> 2 S-Adenosyl-L-homocysteine + Precorrin 2 (R03194, EC 2.1.1.107). Catalysed by uroporphyrin-III C-methyltransferase: GLOTRDRAFT_112905.
(7) Precorrin 2 <=> Sirohydrochlorin. Precorrin 2 + NAD+ <=> Sirohydrochlorin + NADH + H+ (R03947, EC 1.3.1.76). Catalysed by precorrin-2 dehydrogenase / sirohydrochlorin ferrochelatase: GLOTRDRAFT_76688.
(8) Sirohydrochlorin <=> Siroheme. Siroheme + 2 H+ <=> Fe2+ + Sirohydrochlorin (R02864, EC 4.99.1.4). Catalysed by precorrin-2 dehydrogenase / sirohydrochlorin ferrochelatase: GLOTRDRAFT_76688.

Reaction sequence 66 (genes listed for only part of it)
(1) L-Glutamyl-tRNA(Glu) <=> (S)-4-Amino-5-oxopentanoate. Reaction R04109. No gene is listed for this step.
(2) (S)-4-Amino-5-oxopentanoate <=> 5-Aminolevulinate. Reaction R02272. No gene is listed for this step.
(3) 5-Aminolevulinate <=> Porphobilinogen. Reaction R00036 (GLOTRDRAFT_58610), as in step 2 of reaction sequence 14.
(4) Porphobilinogen <=> Hydroxymethylbilane. Reaction R00084 (GLOTRDRAFT_113630), as in step 3 of reaction sequence 14.
(5) Hydroxymethylbilane <=> Uroporphyrinogen III. Reaction R03165 (GLOTRDRAFT_75831), as in step 4 of reaction sequence 14.
(6) Uroporphyrinogen III <=> Coproporphyrinogen III. Reaction R03197 (GLOTRDRAFT_119646), as in step 5 of reaction sequence 14.
(7) Coproporphyrinogen III <=> Coproporphyrin III. Coproporphyrinogen III + 3 Oxygen <=> Coproporphyrin III + 3 Hydrogen peroxide (R04178, EC 1.3.3.15). Catalysed by protoporphyrinogen/coproporphyrinogen III oxidase: GLOTRDRAFT_107793, GLOTRDRAFT_141638.
(8) Coproporphyrin III <=> Fe-coproporphyrin III. Fe-coproporphyrin III + 2 H+ <=> Coproporphyrin III + Fe2+ (R11329, EC 4.99.1.9). Catalysed by protoporphyrin/coproporphyrin ferrochelatase: GLOTRDRAFT_58975.
(9) Fe-coproporphyrin III <=> Heme. Reaction R11522. No gene is listed for this step.

Reaction sequence 67 (genes listed for only part of it)
(1) D-Glucose 1-phosphate <=> UDP-glucose. Reaction R00289 (GLOTRDRAFT_127697, GLOTRDRAFT_37609), as in step 3 of reaction sequence 43.
(2) UDP-glucose <=> UDP-glucuronate. UDP-glucose + H2O + 2 NAD+ <=> UDP-glucuronate + 2 NADH + 2 H+ (R00286, EC 1.1.1.22). Catalysed by UDPglucose 6-dehydrogenase: GLOTRDRAFT_80967.
(3) UDP-glucuronate <=> beta-D-Glucuronoside. Reaction R01383. No gene is listed for this step.
(4) beta-D-Glucuronoside <=> D-Glucuronate. Reaction R01478. No gene is listed for this step.
(5) D-Glucuronate <=> L-Gulonate. L-Gulonate + NADP+ <=> D-Glucuronate + NADPH + H+ (R01481, EC 1.1.1.2). Catalysed by alcohol dehydrogenase (NADP+): GLOTRDRAFT_124578, GLOTRDRAFT_135445, GLOTRDRAFT_31786, GLOTRDRAFT_48972.
(6) L-Gulonate <=> L-Gulono-1,4-lactone. L-Gulono-1,4-lactone + H2O <=> L-Gulonate (R02933, EC 3.1.1.17). Catalysed by gluconolactonase: GLOTRDRAFT_81248.
(7) L-Gulono-1,4-lactone => Ascorbate. L-Gulono-1,4-lactone + Oxygen <=> L-xylo-Hexulonolactone + Hydrogen peroxide (R03184, EC 1.1.3.8). Catalysed by L-gulonolactone oxidase: GLOTRDRAFT_121214, GLOTRDRAFT_78381. Then: Ascorbate <=> L-xylo-Hexulonolactone (R00647). Non-enzymatic. Alternatively: L-Gulono-1,4-lactone + Oxygen <=> Ascorbate + Hydrogen peroxide (R10053, EC 1.1.3.8). Catalysed by L-gulonolactone oxidase: GLOTRDRAFT_121214, GLOTRDRAFT_78381.

Reaction sequence 68
(1) L-Valine <=> 3-Methyl-2-oxobutanoic acid. Reaction R01214 (GLOTRDRAFT_68954, GLOTRDRAFT_69668), as in step 5 of reaction sequence 6.
(2) 3-Methyl-2-oxobutanoic acid <=> 2-Dehydropantoate. 5,10-Methylenetetrahydrofolate + 3-Methyl-2-oxobutanoic acid + H2O <=> Tetrahydrofolate + 2-Dehydropantoate (R01226, EC 2.1.2.11). Catalysed by 3-methyl-2-oxobutanoate hydroxymethyltransferase: GLOTRDRAFT_107551, GLOTRDRAFT_41762.
(3) 2-Dehydropantoate <=> (R)-Pantoate. (R)-Pantoate + NADP+ <=> 2-Dehydropantoate + NADPH + H+ (R02472, EC 1.1.1.169). Catalysed by 2-dehydropantoate 2-reductase: GLOTRDRAFT_52575.
(4) New starting compound: L-Aspartate <=> beta-Alanine. L-Aspartate <=> beta-Alanine + CO2 (R00489, EC 4.1.1.15). Catalysed by glutamate decarboxylase: GLOTRDRAFT_57482.
(5) (R)-Pantoate + beta-Alanine <=> Pantothenate. ATP + (R)-Pantoate + beta-Alanine <=> AMP + Diphosphate + Pantothenate (R02473, EC 6.3.2.1). Catalysed by pantoate--beta-alanine ligase: GLOTRDRAFT_128222.

Reaction sequence 69 (genes listed for only part of it)
(1) Propanoyl-CoA <=> Propenoyl-CoA. Propanoyl-CoA + Oxygen <=> Propenoyl-CoA + Hydrogen peroxide (R12356, EC 1.3.3.6). Catalysed by acyl-CoA oxidase: GLOTRDRAFT_39102, GLOTRDRAFT_76220.
(2) Propenoyl-CoA <=> 3-Hydroxypropionyl-CoA. 3-Hydroxypropionyl-CoA <=> Propenoyl-CoA + H2O (R03045, EC 4.2.1.17, 4.2.1.-). Catalysed by enoyl-CoA hydratase: GLOTRDRAFT_38114; multifunctional beta-oxidation protein: GLOTRDRAFT_106724.
(3) 3-Hydroxypropionyl-CoA <=> 3-Hydroxypropanoate. 3-Hydroxypropanoate + CoA <=> 3-Hydroxypropionyl-CoA + H2O (R03158, EC 3.1.2.4). Catalysed by 3-hydroxyisobutyryl-CoA hydrolase: GLOTRDRAFT_126412, GLOTRDRAFT_71852.
(4) 3-Hydroxypropanoate <=> 3-Oxopropanoate. Reaction R01608. No gene is listed for this step.
(5) 3-Oxopropanoate <=> Acetyl-CoA. 3-Oxopropanoate + CoA + NAD+ <=> Acetyl-CoA + CO2 + NADH + H+ (R00705, EC 1.2.1.18, 1.2.1.27). Catalysed by malonate-semialdehyde dehydrogenase (acetylating) / methylmalonate-semialdehyde dehydrogenase: GLOTRDRAFT_124283. Alternatively: 3-Oxopropanoate + CoA + NADP+ <=> Acetyl-CoA + CO2 + NADPH + H+ (R00706, EC 1.2.1.18). Catalysed by malonate-semialdehyde dehydrogenase (acetylating) / methylmalonate-semialdehyde dehydrogenase: GLOTRDRAFT_124283.

Reaction sequence 70
(1) 3-Methyl-2-oxobutanoic acid <=> 2-Dehydropantoate. Reaction R01226 (GLOTRDRAFT_107551, GLOTRDRAFT_41762), as in step 2 of reaction sequence 68.
(2) 2-Dehydropantoate <=> (R)-Pantoate. Reaction R02472 (GLOTRDRAFT_52575), as in step 3 of reaction sequence 68.
(3) New starting compound: Spermine <=> 3-Aminopropanal. Spermine + Oxygen + H2O <=> Spermidine + 3-Aminopropanal + Hydrogen peroxide (R09076, EC 1.5.3.16). Catalysed by polyamine oxidase: GLOTRDRAFT_50424, GLOTRDRAFT_82515.
(4) 3-Aminopropanal <=> beta-Alanine. 3-Aminopropanal + NAD+ + H2O <=> beta-Alanine + NADH + H+ (R00904, EC 1.2.1.3). Catalysed by aldehyde dehydrogenase (NAD+): GLOTRDRAFT_110937, GLOTRDRAFT_113711, GLOTRDRAFT_140721, GLOTRDRAFT_141115, GLOTRDRAFT_70580, GLOTRDRAFT_81351; aldehyde dehydrogenase family 7 member A1: GLOTRDRAFT_140831.
(5) (R)-Pantoate + beta-Alanine <=> Pantothenate. Reaction R02473 (GLOTRDRAFT_128222), as in step 5 of reaction sequence 68.

Reaction sequence 71 (genes listed for only part of it)
(1) AMP <=> IMP. AMP + H2O <=> IMP + Ammonia (R00181, EC 3.5.4.6). Catalysed by AMP deaminase: GLOTRDRAFT_141232.
(2) IMP <=> Inosine. IMP + H2O <=> Inosine + Orthophosphate (R01126, EC 3.1.3.5). Catalysed by 5'-nucleotidase: GLOTRDRAFT_104166; 5'/3'-nucleotidase: GLOTRDRAFT_24456, GLOTRDRAFT_41625, GLOTRDRAFT_79925.
(3) From the substrate of step 1: AMP <=> Adenosine. AMP + H2O <=> Adenosine + Orthophosphate (R00183, EC 3.1.3.5). Catalysed by 5'-nucleotidase: GLOTRDRAFT_104166; 5'/3'-nucleotidase: GLOTRDRAFT_24456, GLOTRDRAFT_41625, GLOTRDRAFT_79925.
(4) Adenosine <=> Inosine. Adenosine + H2O <=> Inosine + Ammonia (R01560, EC 3.5.4.4). Catalysed by adenosine deaminase CECR1: GLOTRDRAFT_56655.
(5) Inosine <=> Hypoxanthine. Inosine + Orthophosphate <=> Hypoxanthine + alpha-D-Ribose 1-phosphate (R01863, EC 2.4.2.1). Catalysed by purine-nucleoside phosphorylase: GLOTRDRAFT_80749.
(6) Hypoxanthine <=> Xanthine. Reaction R01768 or R01769. No gene is listed for this step.
(7) Xanthine <=> Urate. Reaction R02103 or R02107. No gene is listed for this step.

Reaction sequence 72 (genes listed for only part of it)
(1) Pantothenate <=> D-4'-Phosphopantothenate. ATP + Pantothenate <=> ADP + D-4'-Phosphopantothenate (R03018, EC 2.7.1.33). Catalysed by type II pantothenate kinase: GLOTRDRAFT_52307.
(2) D-4'-Phosphopantothenate <=> (R)-4'-Phosphopantothenoyl-L-cysteine. ATP + D-4'-Phosphopantothenate + L-Cysteine <=> AMP + Diphosphate + (R)-4'-Phosphopantothenoyl-L-cysteine (R04230, EC 6.3.2.51). Catalysed by phosphopantothenate---cysteine ligase (ATP): GLOTRDRAFT_80252.
(3) (R)-4'-Phosphopantothenoyl-L-cysteine <=> Pantetheine 4'-phosphate. (R)-4'-Phosphopantothenoyl-L-cysteine <=> Pantetheine 4'-phosphate + CO2 (R03269, EC 4.1.1.36). Catalysed by phosphopantothenoylcysteine decarboxylase: GLOTRDRAFT_141222.
(4) Pantetheine 4'-phosphate <=> Dephospho-CoA. Reaction R03035. No gene is listed for this step.
(5) Dephospho-CoA <=> CoA. ATP + Dephospho-CoA <=> ADP + CoA (R00130, EC 2.7.1.24). Catalysed by dephospho-CoA kinase: GLOTRDRAFT_114453.

Reaction sequence 73 (genes listed for only part of it)
(1) Xanthine <=> Urate. Reaction R02103 or R02107. No gene is listed for this step.
(2) Urate <=> 5-Hydroxyisourate. Urate + Oxygen + H2O <=> 5-Hydroxyisourate + Hydrogen peroxide (R02106, EC 1.7.3.3). Catalysed by urate oxidase: GLOTRDRAFT_62332.
(3) 5-Hydroxyisourate <=> 5-Hydroxy-2-oxo-4-ureido-2,5-dihydro-1H-imidazole-5-carboxylate. 5-Hydroxyisourate + H2O <=> 5-Hydroxy-2-oxo-4-ureido-2,5-dihydro-1H-imidazole-5-carboxylate (R06601, EC 3.5.2.17). Catalysed by 5-hydroxyisourate hydrolase: GLOTRDRAFT_30220.
(4) 5-Hydroxy-2-oxo-4-ureido-2,5-dihydro-1H-imidazole-5-carboxylate <=> (S)-Allantoin. Reaction R06604. No gene is listed for this step.
(5) (S)-Allantoin <=> Allantoate. (S)-Allantoin + H2O <=> Allantoate (R02425, EC 3.5.2.5). Catalysed by allantoinase: GLOTRDRAFT_71612.
(6) Allantoate <=> Urea. Allantoate + H2O <=> (S)-Ureidoglycolate + Urea (R02422, EC 3.5.3.4). Catalysed by allantoicase: GLOTRDRAFT_120532.

Reaction sequence 74 (genes listed for only part of it)
(1) (6Z,9Z,12Z,15Z,18Z,21Z)-Tetracosahexaenoyl-CoA => (2E,6Z,9Z,12Z,15Z,18Z,21Z)-Tetracosaheptaenoyl-CoA. (6Z,9Z,12Z,15Z,18Z,21Z)-Tetracosahexaenoyl-CoA + Oxygen <=> (2E,6Z,9Z,12Z,15Z,18Z,21Z)-Tetracosaheptaenoyl-CoA + Hydrogen peroxide (R07934, EC 1.3.3.6). Catalysed by acyl-CoA oxidase: GLOTRDRAFT_39102, GLOTRDRAFT_76220.
(2) (2E,6Z,9Z,12Z,15Z,18Z,21Z)-Tetracosaheptaenoyl-CoA => (3R,6Z,9Z,12Z,15Z,18Z,21Z)-3-Hydroxytetracosahexaenoyl-CoA. Reaction R07935. No gene is listed for this step.
(3) (3R,6Z,9Z,12Z,15Z,18Z,21Z)-3-Hydroxytetracosahexaenoyl-CoA => (6Z,9Z,12Z,15Z,18Z,21Z)-3-Oxotetracosahexaenoyl-CoA. Reaction R07936. No gene is listed for this step.
(4) (6Z,9Z,12Z,15Z,18Z,21Z)-3-Oxotetracosahexaenoyl-CoA => (4Z,7Z,10Z,13Z,16Z,19Z)-Docosahexaenoyl-CoA. (4Z,7Z,10Z,13Z,16Z,19Z)-Docosahexaenoyl-CoA + Acetyl-CoA <=> CoA + (6Z,9Z,12Z,15Z,18Z,21Z)-3-Oxotetracosahexaenoyl-CoA (R07937, EC 2.3.1.16, 2.3.1.176). Catalysed by acetyl-CoA acyltransferase 1: GLOTRDRAFT_102492, GLOTRDRAFT_108985, GLOTRDRAFT_115882; sterol carrier protein 2: GLOTRDRAFT_69476.
(5) New starting compound: (6Z,9Z,12Z,15Z,18Z)-Tetracosapentaenoyl-CoA => (2E,6Z,9Z,12Z,15Z,18Z)-Tetracosahexaenoyl-CoA. (6Z,9Z,12Z,15Z,18Z)-Tetracosapentaenoyl-CoA + Oxygen <=> (2E,6Z,9Z,12Z,15Z,18Z)-Tetracosahexaenoyl-CoA + Hydrogen peroxide (R07950, EC 1.3.3.6). Catalysed by acyl-CoA oxidase: GLOTRDRAFT_39102, GLOTRDRAFT_76220.
(6) (2E,6Z,9Z,12Z,15Z,18Z)-Tetracosahexaenoyl-CoA => (3R,6Z,9Z,12Z,15Z,18Z)-3-Hydroxytetracosapentaenoyl-CoA. Reaction R07951. No gene is listed for this step.
(7) (3R,6Z,9Z,12Z,15Z,18Z)-3-Hydroxytetracosapentaenoyl-CoA => (6Z,9Z,12Z,15Z,18Z)-3-Oxotetracosapentaenoyl-CoA. Reaction R07952. No gene is listed for this step.
(8) (6Z,9Z,12Z,15Z,18Z)-3-Oxotetracosapentaenoyl-CoA => (4Z,7Z,10Z,13Z,16Z)-Docosapentaenoyl-CoA. (4Z,7Z,10Z,13Z,16Z)-Docosapentaenoyl-CoA + Acetyl-CoA <=> CoA + (6Z,9Z,12Z,15Z,18Z)-3-Oxotetracosapentaenoyl-CoA (R07953, EC 2.3.1.16, 2.3.1.176). Catalysed by acetyl-CoA acyltransferase 1: GLOTRDRAFT_102492, GLOTRDRAFT_108985, GLOTRDRAFT_115882; sterol carrier protein 2: GLOTRDRAFT_69476.

Reaction sequence 75 (genes listed for only part of it)
(1) L-Glutamate <=> N-Acetyl-L-glutamate. Acetyl-CoA + L-Glutamate <=> CoA + N-Acetyl-L-glutamate (R00259, EC 2.3.1.1). Catalysed by amino-acid N-acetyltransferase: GLOTRDRAFT_113129; glutamate N-acetyltransferase / amino-acid N-acetyltransferase: GLOTRDRAFT_138320.
(2) N-Acetyl-L-glutamate <=> N-Acetyl-L-glutamate 5-phosphate. Reaction R02649. No gene is listed for this step.
(3) N-Acetyl-L-glutamate 5-phosphate <=> N-Acetyl-L-glutamate 5-semialdehyde. Reaction R03443. No gene is listed for this step.
(4) N-Acetyl-L-glutamate 5-semialdehyde <=> N-Acetylornithine. N-Acetylornithine + 2-Oxoglutarate <=> N-Acetyl-L-glutamate 5-semialdehyde + L-Glutamate (R02283, EC 2.6.1.11). Catalysed by acetylornithine aminotransferase: GLOTRDRAFT_55702.
(5) N-Acetylornithine <=> L-Ornithine. N-Acetylornithine + L-Glutamate <=> L-Ornithine + N-Acetyl-L-glutamate (R02282, EC 2.3.1.35). Catalysed by glutamate N-acetyltransferase / amino-acid N-acetyltransferase: GLOTRDRAFT_138320.

Reaction sequence 76 (genes listed for only part of it)
(1) 1-Phosphatidyl-D-myo-inositol <=> 1-Phosphatidyl-1D-myo-inositol 4-phosphate. ATP + 1-Phosphatidyl-D-myo-inositol <=> ADP + 1-Phosphatidyl-1D-myo-inositol 4-phosphate (R03361, EC 2.7.1.67). Catalysed by phosphatidylinositol 4-kinase A: GLOTRDRAFT_114478; phosphatidylinositol 4-kinase type 2: GLOTRDRAFT_104978; phosphatidylinositol 4-kinase B: GLOTRDRAFT_72143.
(2) 1-Phosphatidyl-1D-myo-inositol 4-phosphate <=> 1-Phosphatidyl-D-myo-inositol 4,5-bisphosphate. ATP + 1-Phosphatidyl-1D-myo-inositol 4-phosphate <=> ADP + 1-Phosphatidyl-D-myo-inositol 4,5-bisphosphate (R03469, EC 2.7.1.68). Catalysed by 1-phosphatidylinositol-4-phosphate 5-kinase: GLOTRDRAFT_47223.
(3) 1-Phosphatidyl-D-myo-inositol 4,5-bisphosphate <=> D-myo-Inositol 1,4,5-trisphosphate. 1-Phosphatidyl-D-myo-inositol 4,5-bisphosphate + H2O <=> D-myo-Inositol 1,4,5-trisphosphate + 1,2-Diacyl-sn-glycerol (R03435, EC 3.1.4.11). Catalysed by phosphatidylinositol phospholipase C, delta: GLOTRDRAFT_140049, GLOTRDRAFT_50083.
(4) D-myo-Inositol 1,4,5-trisphosphate <=> 1D-myo-Inositol 1,3,4,5-tetrakisphosphate. Reaction R03433. No gene is listed for this step.

Reaction sequence 77 (genes listed for only part of it)
(1) D-Galacturonate <=> L-Galactonate. L-Galactonate + NADP+ <=> D-Galacturonate + NADPH + H+ (R07676, EC 1.1.1.-). Catalysed by D-galacturonate reductase: GLOTRDRAFT_124613. Alternatively: L-Galactonate + NAD+ <=> D-Galacturonate + NADH + H+ (R10565, EC 1.1.1.-). Catalysed by D-galacturonate reductase: GLOTRDRAFT_124613.
(2) L-Galactonate <=> 2-Dehydro-3-deoxy-L-galactonate. Reaction R10532. No gene is listed for this step.
(3) 2-Dehydro-3-deoxy-L-galactonate <=> L-Glyceraldehyde. Reaction R10550. No gene is listed for this step.
(4) L-Glyceraldehyde <=> Glycerol. L-Glyceraldehyde + NADPH + H+ <=> Glycerol + NADP+ (R10563, EC 1.1.1.372). Catalysed by L-glyceraldehyde reductase: GLOTRDRAFT_41862.

Reaction sequence 78 (genes listed for only part of it)
(1) sn-Glycerol 3-phosphate <=> 1-Acyl-sn-glycerol 3-phosphate. sn-Glycerol 3-phosphate + Acyl-CoA <=> 1-Acyl-sn-glycerol 3-phosphate + CoA (R00851, EC 2.3.1.15). Catalysed by glycerol-3-phosphate O-acyltransferase / dihydroxyacetone phosphate acyltransferase: GLOTRDRAFT_120391, GLOTRDRAFT_49105, GLOTRDRAFT_58277, GLOTRDRAFT_98821.
(2) 1-Acyl-sn-glycerol 3-phosphate <=> Phosphatidate. Phosphatidate + CoA <=> 1-Acyl-sn-glycerol 3-phosphate + Acyl-CoA (R02241, EC 2.3.1.51). Catalysed by lysophosphatidate acyltransferase: GLOTRDRAFT_119340; lysophospholipid acyltransferase: GLOTRDRAFT_136508.
(3) Phosphatidate <=> 1,2-Diacyl-sn-glycerol. Phosphatidate + H2O <=> 1,2-Diacyl-sn-glycerol + Orthophosphate (R02239, EC 3.1.3.4). Catalysed by phosphatidate phosphatase LPIN: GLOTRDRAFT_136105.
(4) 1,2-Diacyl-sn-glycerol <=> Triacylglycerol. Reaction R02251. No gene is listed for this step.

Reaction sequence 79 (genes listed for only part of it)
(1) GTP <=> (8S)-3',8-Cyclo-7,8-dihydroguanosine 5'-triphosphate. Reaction R09394. No gene is listed for this step.
(2) (8S)-3',8-Cyclo-7,8-dihydroguanosine 5'-triphosphate <=> Precursor Z. Reaction R11372. No gene is listed for this step.
(3) Precursor Z <=> Molybdopterin. Precursor Z + 2 Thiocarboxy-[sulfur-carrier protein] <=> Molybdopterin + 2 Sulfur-carrier protein (R09395, EC 2.8.1.12). Catalysed by molybdopterin synthase catalytic subunit: GLOTRDRAFT_135274.
(4) Molybdopterin <=> Adenylated molybdopterin. ATP + Molybdopterin <=> Diphosphate + Adenylated molybdopterin (R09726, EC 2.7.7.75). Catalysed by gephyrin: GLOTRDRAFT_113867.
(5) Adenylated molybdopterin <=> Molybdoenzyme molybdenum cofactor. Adenylated molybdopterin + Molybdate <=> Molybdoenzyme molybdenum cofactor + AMP + H2O (R09735, EC 2.10.1.1). Catalysed by gephyrin: GLOTRDRAFT_113867.

Reaction sequence 80 (genes listed for only part of it)
(1) Betaine <=> N,N-Dimethylglycine. Reaction R13016. No gene is listed for this step.
(2) N,N-Dimethylglycine <=> Sarcosine. Reaction R01564 or R01565 or R13028. No gene is listed for this step.
(3) Sarcosine <=> Glycine. Sarcosine + H2O + Oxygen <=> Glycine + Formaldehyde + Hydrogen peroxide (R00610, EC 1.5.3.1). Catalysed by sarcosine oxidase / L-pipecolate oxidase: GLOTRDRAFT_105977, GLOTRDRAFT_42078, GLOTRDRAFT_67759.
(4) Glycine <=> L-Serine. Reaction R00945 (GLOTRDRAFT_78652), as in step 1 of reaction sequence 25.
(5) L-Serine <=> Pyruvate. L-Serine <=> Pyruvate + Ammonia (R00220, EC 4.3.1.17, 4.3.1.19). Catalysed by threonine dehydratase: GLOTRDRAFT_115245; L-serine/L-threonine ammonia-lyase: GLOTRDRAFT_35747.

Reaction sequence 81 (genes listed for only part of it)
(1) GMP <=> Guanosine. GMP + H2O <=> Guanosine + Orthophosphate (R01227, EC 3.1.3.5). Catalysed by 5'-nucleotidase: GLOTRDRAFT_104166; 5'/3'-nucleotidase: GLOTRDRAFT_24456, GLOTRDRAFT_41625, GLOTRDRAFT_79925.
(2) Guanosine <=> Guanine. Guanosine + Orthophosphate <=> Guanine + alpha-D-Ribose 1-phosphate (R02147, EC 2.4.2.1). Catalysed by purine-nucleoside phosphorylase: GLOTRDRAFT_80749.
(3) Guanine <=> Xanthine. Guanine + H2O <=> Xanthine + Ammonia (R01676, EC 3.5.4.3). Catalysed by guanine deaminase: GLOTRDRAFT_113093, GLOTRDRAFT_126770, GLOTRDRAFT_61748.
(4) Xanthine <=> Urate. Reaction R02103 or R02107. No gene is listed for this step.

Reaction sequence 82 (genes listed for only part of it)
(1) C22970 <=> C22971. C22970 + H2O <=> C22971 + Hexadecanoic acid (R13398, EC 3.-.-.-). Catalysed by GPI inositol-deacylase: GLOTRDRAFT_113961.
(2) C22971 <=> C22963. C22971 + H2O <=> C22963 + Ethanolamine phosphate (R13399, EC 3.1.-.-). Catalysed by ethanolamine phosphate phosphodiesterase: GLOTRDRAFT_74063, GLOTRDRAFT_74064.
(3) C22963 <=> C22964. C22963 + H2O <=> C22964 + Unsaturated fatty acid (R13394, EC 3.1.1.-). Catalysed by post-GPI attachment to proteins factor 3: GLOTRDRAFT_118279.
(4) C22964 <=> C22965. Reaction R13396. No gene is listed for this step.

Reaction sequence 83 (genes listed for only part of it)
(1) 3-Phospho-D-glycerate <=> 3-Phosphonooxypyruvate. 3-Phospho-D-glycerate + NAD+ <=> 3-Phosphonooxypyruvate + NADH + H+ (R01513, EC 1.1.1.95). Catalysed by D-3-phosphoglycerate dehydrogenase / 2-oxoglutarate reductase: GLOTRDRAFT_29887.
(2) 3-Phosphonooxypyruvate <=> O-Phospho-L-serine. O-Phospho-L-serine + 2-Oxoglutarate <=> 3-Phosphonooxypyruvate + L-Glutamate (R04173, EC 2.6.1.52). Catalysed by phosphoserine aminotransferase: GLOTRDRAFT_72333.
(3) O-Phospho-L-serine <=> L-Serine. Reaction R00582. No gene is listed for this step.

Reaction sequence 84 (genes listed for only part of it)
(1) 1D-myo-Inositol 1,3,4-trisphosphate <=> 1D-myo-Inositol 1,3,4,6-tetrakisphosphate. Reaction R03429. No gene is listed for this step.
(2) 1D-myo-Inositol 1,3,4,6-tetrakisphosphate <=> 1D-myo-Inositol 1,3,4,5,6-pentakisphosphate. ATP + 1D-myo-Inositol 1,3,4,6-tetrakisphosphate <=> ADP + 1D-myo-Inositol 1,3,4,5,6-pentakisphosphate (R03478, EC 2.7.1.140). Catalysed by inositol-polyphosphate multikinase: GLOTRDRAFT_137287.
(3) 1D-myo-Inositol 1,3,4,5,6-pentakisphosphate <=> Phytic acid. Phytic acid + ADP <=> 1D-myo-Inositol 1,3,4,5,6-pentakisphosphate + ATP (R05202, EC 2.7.1.158). Catalysed by inositol-pentakisphosphate 2-kinase: GLOTRDRAFT_56442.

Reaction sequence 85 (genes listed for only part of it)
(1) L-Tyrosine <=> 3,4-Dihydroxy-L-phenylalanine. L-Tyrosine + Oxygen <=> 3,4-Dihydroxy-L-phenylalanine + H2O (R00731, EC 1.14.18.1). Catalysed by tyrosinase: GLOTRDRAFT_92245, GLOTRDRAFT_92246.
(2) 3,4-Dihydroxy-L-phenylalanine <=> Dopamine. 3,4-Dihydroxy-L-phenylalanine <=> Dopamine + CO2 (R02080, EC 4.1.1.28). Catalysed by aromatic-L-amino-acid/L-tryptophan decarboxylase: GLOTRDRAFT_76807.
(3) Dopamine <=> L-Noradrenaline. Reaction R02535. No gene is listed for this step.
(4) L-Noradrenaline <=> L-Adrenaline. Reaction R02533. No gene is listed for this step.

Reaction sequence 86
(1) L-Glutamate <=> gamma-L-Glutamyl-L-cysteine. ATP + L-Glutamate + L-Cysteine <=> ADP + Orthophosphate + gamma-L-Glutamyl-L-cysteine (R00894, EC 6.3.2.2). Catalysed by glutamate---cysteine ligase catalytic subunit: GLOTRDRAFT_115232.
(2) gamma-L-Glutamyl-L-cysteine <=> Glutathione. ATP + gamma-L-Glutamyl-L-cysteine + Glycine <=> ADP + Orthophosphate + Glutathione (R00497, EC 6.3.2.3). Catalysed by glutathione synthase: GLOTRDRAFT_42923.

Reaction sequence 87 (genes listed for only part of it)
(1) Pectin <=> Pectate. Reaction R02362. No gene is listed for this step.
(2) Pectate <=> Digalacturonate. Pectate + H2O <=> Digalacturonate + Pectate (R02360, EC 3.2.1.15). Catalysed by polygalacturonase: GLOTRDRAFT_104965, GLOTRDRAFT_110574.
(3) Digalacturonate <=> D-Galacturonate. Digalacturonate + H2O <=> 2 D-Galacturonate (R07413, EC 3.2.1.67). Catalysed by galacturan 1,4-alpha-galacturonidase: GLOTRDRAFT_117232, GLOTRDRAFT_138836, GLOTRDRAFT_140071, GLOTRDRAFT_149060, GLOTRDRAFT_50873.

Reaction sequence 88 (genes listed for only part of it)
(1) Choline <=> Choline phosphate. ATP + Choline <=> ADP + Choline phosphate (R01021, EC 2.7.1.32). Catalysed by choline kinase: GLOTRDRAFT_102669.
(2) Choline phosphate <=> CDP-choline. CTP + Choline phosphate <=> Diphosphate + CDP-choline (R01890, EC 2.7.7.15). Catalysed by choline-phosphate cytidylyltransferase: GLOTRDRAFT_115726, GLOTRDRAFT_60653.
(3) CDP-choline <=> Phosphatidylcholine. Reaction R01321. No gene is listed for this step.

Reaction sequence 89 (genes listed for only part of it)
(1) Ethanolamine <=> Ethanolamine phosphate. Reaction R01468. No gene is listed for this step.
(2) Ethanolamine phosphate <=> CDP-ethanolamine. CTP + Ethanolamine phosphate <=> Diphosphate + CDP-ethanolamine (R02038, EC 2.7.7.14). Catalysed by ethanolamine-phosphate cytidylyltransferase: GLOTRDRAFT_135597.
(3) CDP-ethanolamine <=> Phosphatidylethanolamine. CDP-ethanolamine + 1,2-Diacyl-sn-glycerol <=> CMP + Phosphatidylethanolamine (R02057, EC 2.7.8.1). Catalysed by ethanolaminephosphotransferase: GLOTRDRAFT_67429.

Further reactions
(25R)-3alpha,7alpha,12alpha-Trihydroxy-5beta-cholestan-26-oyl-CoA <=> (25S)-3alpha,7alpha,12alpha-Trihydroxy-5beta-cholestan-26-oyl-CoA (R08734, EC 5.1.99.4). Catalysed by alpha-methylacyl-CoA racemase: GLOTRDRAFT_77893.
3alpha,7alpha,12alpha-Trihydroxy-5beta-24-oxocholestanoyl-CoA <=> Choloyl-CoA. Propanoyl-CoA + Choloyl-CoA <=> CoA + 3alpha,7alpha,12alpha-Trihydroxy-5beta-24-oxocholestanoyl-CoA (R03719, EC 2.3.1.176). Catalysed by sterol carrier protein 2: GLOTRDRAFT_69476.
(25R)-3alpha,7alpha-Dihydroxy-5beta-cholestanoyl-CoA <=> (25S)-3alpha,7alpha-Dihydroxy-5beta-cholestanoyl-CoA (R08739, EC 5.1.99.4). Catalysed by alpha-methylacyl-CoA racemase: GLOTRDRAFT_77893.
3alpha,7alpha-Dihydroxy-5beta-24-oxocholestanoyl-CoA <=> Chenodeoxycholoyl-CoA. Propanoyl-CoA + Chenodeoxycholoyl-CoA <=> CoA + 3alpha,7alpha-Dihydroxy-5beta-24-oxocholestanoyl-CoA (R04811, EC 2.3.1.176). Catalysed by sterol carrier protein 2: GLOTRDRAFT_69476.
trans-Hex-2-enoyl-CoA <=> Hexanoyl-CoA. trans-Hex-2-enoyl-CoA + NADPH + H+ <=> Hexanoyl-CoA + NADP+ (R06985, EC 1.3.1.38). Catalysed by mitochondrial enoyl-[acyl-carrier protein] reductase / trans-2-enoyl-CoA reductase: GLOTRDRAFT_139929.
trans-Oct-2-enoyl-CoA <=> Octanoyl-CoA. Octanoyl-CoA + NADP+ <=> trans-Oct-2-enoyl-CoA + NADPH + H+ (R03776, EC 1.3.1.38). Catalysed by mitochondrial enoyl-[acyl-carrier protein] reductase / trans-2-enoyl-CoA reductase: GLOTRDRAFT_139929.
trans-Dec-2-enoyl-CoA <=> Decanoyl-CoA. Decanoyl-CoA + NADP+ <=> trans-Dec-2-enoyl-CoA + NADPH + H+ (R04753, EC 1.3.1.38). Catalysed by mitochondrial enoyl-[acyl-carrier protein] reductase / trans-2-enoyl-CoA reductase: GLOTRDRAFT_139929.
2-trans-Dodecenoyl-CoA <=> Lauroyl-CoA. Lauroyl-CoA + NADP+ <=> 2-trans-Dodecenoyl-CoA + NADPH + H+ (R03856, EC 1.3.1.38). Catalysed by mitochondrial enoyl-[acyl-carrier protein] reductase / trans-2-enoyl-CoA reductase: GLOTRDRAFT_139929.
trans-Tetradec-2-enoyl-CoA <=> Tetradecanoyl-CoA. Tetradecanoyl-CoA + NADP+ <=> trans-Tetradec-2-enoyl-CoA + NADPH + H+ (R03989, EC 1.3.1.38). Catalysed by mitochondrial enoyl-[acyl-carrier protein] reductase / trans-2-enoyl-CoA reductase: GLOTRDRAFT_139929.
trans-Hexadec-2-enoyl-CoA <=> Palmitoyl-CoA. Palmitoyl-CoA + NADP+ <=> trans-Hexadec-2-enoyl-CoA + NADPH + H+ (R01278, EC 1.3.1.38). Catalysed by mitochondrial enoyl-[acyl-carrier protein] reductase / trans-2-enoyl-CoA reductase: GLOTRDRAFT_139929.
Cycloartenol <=> 24-Methylidenecycloartanol. Cycloartenol + S-Adenosyl-L-methionine <=> 24-Methylidenecycloartanol + S-Adenosyl-L-homocysteine (R07481, EC 2.1.1.41). Catalysed by sterol 24-C-methyltransferase: GLOTRDRAFT_122852.
Obtusifoliol <=> 4alpha-Methyl-5alpha-ergosta-8,14,24(28)-trien-3beta-ol. Obtusifoliol + 3 [Reduced NADPH---hemoprotein reductase] + 3 Oxygen <=> 4alpha-Methyl-5alpha-ergosta-8,14,24(28)-trien-3beta-ol + Formate + 3 [Oxidized NADPH---hemoprotein reductase] + 4 H2O (R05731, EC 1.14.14.154). Catalysed by sterol 14alpha-demethylase: GLOTRDRAFT_122087.
4alpha-Methyl-5alpha-ergosta-8,14,24(28)-trien-3beta-ol <=> 4alpha-Methylfecosterol. 4alpha-Methyl-5alpha-ergosta-8,14,24(28)-trien-3beta-ol + NADPH + H+ <=> 4alpha-Methylfecosterol + NADP+ (R07483, EC 1.3.1.70). Catalysed by Delta14-sterol reductase: GLOTRDRAFT_62003.
Delta7-Avenasterol <=> 5-Dehydroavenasterol. Delta7-Avenasterol + 2 Ferrocytochrome b5 + Oxygen + 2 H+ <=> 5-Dehydroavenasterol + 2 Ferricytochrome b5 + 2 H2O (R07486, EC 1.14.19.20). Catalysed by Delta7-sterol 5-desaturase: GLOTRDRAFT_101052.
Acetyl-CoA <=> Malonyl-CoA. ATP + Acetyl-CoA + HCO3- <=> ADP + Orthophosphate + Malonyl-CoA (R00742, EC 6.4.1.2). Catalysed by acetyl-CoA carboxylase / biotin carboxylase 1: GLOTRDRAFT_59990.
3-Oxopropanoate <=> 3-Hydroxypropanoate. 3-Hydroxypropanoate + NADP+ <=> 3-Oxopropanoate + NADPH + H+ (R09289, EC 1.1.1.-). Catalysed by 3-hydroxy acid dehydrogenase / malonic semialdehyde reductase: GLOTRDRAFT_56795.
(3S)-Citramalyl-CoA <=> Acetyl-CoA + Pyruvate (R00237, EC 4.1.3.25). Catalysed by (S)-citramalyl-CoA lyase: GLOTRDRAFT_77472.
Lathosterol <=> 7-Dehydrocholesterol. Lathosterol + 2 Ferrocytochrome b5 + Oxygen + 2 H+ <=> 7-Dehydrocholesterol + 2 Ferricytochrome b5 + 2 H2O (R07215, EC 1.14.19.20). Catalysed by Delta7-sterol 5-desaturase: GLOTRDRAFT_101052.

The pathway described above: Metabolic pathways - Gloeophyllum trabeum
KEGG pathway gtr01100
